Valine, leucine, and isoleucine metabolism in Homo sapiens
Subsystem of Generic genome-scale metabolic model of Homo sapiens (WalhoutLab/eFPA), a genome-scale metabolic model of Homo sapiens. It holds 58 reactions and 74 genes.

1. HMR_3747, EC 2.6.1.42
   AKG + valine → 3-methyl-2-oxobutyrate + glutamate  (cytosol)
   Genes: BCAT1

2. Formation of 2-Hydroxy-Isovalerate (2HIVc), EC 1.1.1.27
   3-methyl-2-oxobutyrate + H+ + NADH ⇌ NAD+ + 2-Hydroxy-Isovalerate  (cytosol)
   Genes: (LDHB and LDHA) or LDHB or LDHA or UEVLD or LDHC or LDHAL6A or LDHAL6B
   Evidence: PMID 1429566

3. HMR_3777, EC 2.6.1.42
   AKG + isoleucine → 2-oxo-3-methylvalerate + glutamate  (cytosol)
   Genes: BCAT1

4. Formation of 2-Hydroxy-3-Methyl-Valerate (2H3MVc), EC 1.1.1.27
   2-oxo-3-methylvalerate + H+ + NADH ⇌ NAD+ + 2-Hydroxy-3-Methyl-Valerate  (cytosol)
   Genes: (LDHB and LDHA) or LDHB or LDHA or UEVLD or LDHC or LDHAL6A or LDHAL6B
   Evidence: PMID 1429566

5. HMR_4797, EC 1.2.1.3
   2-methyl-3-oxopropanoate + H2O + NAD+ → 2 H+ + methylmalonate + NADH  (cytosol)
   Genes: ALDH3A2 or ALDH2 or ALDH1B1 or ALDH9A1 or ALDH7A1
   Evidence: PMID 10947204, 10989432, 1527093, 16683190, 8120000, 8155713, 8634152, 9787093

6. HMR_6923, EC 2.6.1.42, 2.6.1.6
   AKG + leucine → 4-methyl-2-oxopentanoate + glutamate  (cytosol)
   Genes: BCAT1

7. HMR_6924, EC 1.13.11.-
   4-methyl-2-oxopentanoate + O2 → beta-hydroxy-beta-methylbutyrate + CO2  (cytosol)
   Genes: ALOXE3 or ALOX12B or IDO2
   Evidence: PMID 11027593

8. HMR_6925, EC 1.1.1.-
   4-methyl-2-oxopentanoate + H+ + NADH ⇌ alpha-hydroxyisocaproic acid + NAD+  (cytosol)
   Genes: HSD17B14 or HSD3B7 or DHRS2 or HTATIP2 or RDH10 or MDH1B or RDH12 or CBR4 or CTBP1 or RDH13 or BDH2 or HSD11B1L or SDR9C7 or SDR16C5 or HSD11B2 or SDR42E2 or SDR42E1 or WWOX or AKR1C1 or ADH5 or AKR1B10 or HSD17B11 or AKR1C4 or HSD17B8 or AKR1B15 or RDH14
   Evidence: PMID 6434570, 6688766

9. HMR_6927, EC 6.4.1.4
   2-methylglutaconic acid + CoA + H+ ⇌ 2-methylglutaconyl-CoA + H2O  (mitochondria)
   Genes: MCCC1 and MCCC2
   Evidence: PMID 7059658

10. HMR_6926, EC 6.4.1.4
   2-methylglutaconyl-CoA + ADP + H+ + Pi ⇌ ATP + HCO3- + tiglyl-CoA  (mitochondria)
   Genes: MCCC1 and MCCC2
   Evidence: PMID 7059658

11. HMR_3208, EC 6.4.1.3
   ATP + HCO3- + propanoyl-CoA → ADP + H+ + methylmalonyl-CoA + Pi  (mitochondria)
   Genes: PCCB and PCCA
   Evidence: PMID 2740237, 6765947

12. HMR_3213, EC 5.1.99.1
   methylmalonyl-CoA → (R)-methylmalonyl-CoA  (mitochondria)
   Genes: MCEE
   Evidence: PMID 11481338, 2862845, 3071715, 13934211

13. HMR_3215, EC 5.4.99.2
   (R)-methylmalonyl-CoA → succinyl-CoA  (mitochondria)
   Genes: MMUT
   Evidence: PMID 2453061, 6124211, 9285782

14. HMR_8787, EC 4.1.1.9
   H+ + methylmalonyl-CoA → CO2 + propanoyl-CoA  (mitochondria)
   Genes: MLYCD

15. HMR_3211, EC 1.3.8.7
   propanoyl-CoA + ubiquinone → acrylyl-CoA + ubiquinol  (mitochondria)
   Genes: ACADM
   Evidence: PMID 10502673, 3597357, 4062874

16. HMR_3796, EC 6.2.1.1, 6.2.1.17
   AMP + H+ + propanoyl-CoA ⇌ CoA + propinol adenylate  (mitochondria)
   Genes: ACSS3 or ACSS2 or ACSS1
   Evidence: PMID 10843999, 1924964, 2009071, 2884217, 7341659

17. (S)-Methylmalonyl Coenzyme A Hydrolase (r0571), EC 3.1.2.17
   H2O + methylmalonyl-CoA ⇌ CoA + H+ + methylmalonate  (mitochondria)
   Evidence: PMID 3071714, 6885824

18. HMR_3763, EC 3.1.2.17, 1.2.1.18
   CoA + H+ + methylmalonate → (R)-methylmalonyl-CoA + H2O  (mitochondria)
   Genes: ALDH6A1
   Evidence: PMID 3071714, 6885824

19. HMR_3773, EC 6.4.1.4
   3-methylcrotonyl-CoA + ATP + HCO3- → 3-methylglutaconyl-CoA + ADP + H+ + Pi  (mitochondria)
   Genes: MCCC1 and MCCC2
   Evidence: PMID 11401427

20. HMR_3775, EC 4.2.1.18
   3-methylglutaconyl-CoA + H2O ⇌ HMG-CoA  (mitochondria)
   Genes: AUH
   Evidence: PMID 3071703

21. Formation of 3-Methyl-Glutaconate (3MGLUTACc)
   3-methylglutaconyl-CoA + H2O → CoA + H+ + 3-Methyl-Glutaconate  (mitochondria)
   Evidence: PMID 7603789

22. HMR_3783, EC 1.3.8.1, 1.3.99.12
   2-methylbutyryl-CoA + ubiquinone ⇌ tiglyl-CoA + ubiquinol  (mitochondria)
   Genes: ACADS or ACADSB
   Evidence: PMID 6401712

23. HMR_3785, EC 4.2.1.17
   H2O + tiglyl-CoA → (S)-3-hydroxy-2-methylbutyryl-CoA  (mitochondria)
   Genes: HADHA and EHHADH and ECHS1
   Evidence: PMID 10671535, 12467702

24. HMR_3823, EC 1.1.1.178, 1.1.1.35
   (S)-3-hydroxy-2-methylbutyryl-CoA + NAD+ ⇌ 2-methylacetoacetyl-CoA + H+ + NADH  (mitochondria)
   Genes: HSD17B10 or HADH
   Evidence: PMID 10329704, 7639524, 8687463

25. HMR_3206, EC 2.3.1.16
   2-methylacetoacetyl-CoA + CoA → acetyl-CoA + propanoyl-CoA  (mitochondria)
   Genes: HADHA and HADHB and ACAA2
   Evidence: PMID 10064897, 1121274, 15043762, 2575092, 6378901, 7958339

26. Acetylation of Isoleucine (ACILEm)
   acetyl-CoA + isoleucine → CoA + H+ + Acetyl Isoleucine (Chemspider Id: 9964364)  (mitochondria)
   Evidence: PMID 24816252

27. Acetylation of Leucine (ACLEUm)
   acetyl-CoA + leucine → CoA + H+ + N-Acetylleucine  (mitochondria)
   Evidence: PMID 24816252

28. Formation of 2-Methyl-3-Hydroxy-Butyrate (2M3HBUc)
   (S)-3-hydroxy-2-methylbutyryl-CoA + H2O → CoA + H+ + 2-Methyl-3-Hydroxy-Butyrate  (mitochondria)
   Evidence: PMID 10755375, 1861461, 8487503

29. HMR_3769, EC 1.3.8.4
   3-methylcrotonyl-CoA + ubiquinol ⇌ isovaleryl-CoA + ubiquinone  (mitochondria)
   Genes: IVD
   Evidence: PMID 3597357, 9214289

30. HMR_3790, EC 1.2.3.1
   2-methyl-3-oxopropanoate + H2O + O2 → H+ + H2O2 + methylmalonate  (cytosol)
   Genes: AOX1
   Evidence: PMID 11569919, 16143537

31. 3-Hydroxyisobutyryl Coenzyme A Hydrolase, Mitochondrial (3HBCOAHLm), EC 3.1.2.4
   H2O + (S)-3-Hydroxyisobutyryl Coenzyme A → 3-hydroxyisobutyrate + CoA + H+  (mitochondria)
   Evidence: PMID 8824301

32. HMR_3757, EC 1.1.1.31, 1.1.1.35
   3-hydroxyisobutyrate + NAD+ → 2-methyl-3-oxopropanoate + H+ + NADH  (mitochondria)
   Genes: HSD17B10 or HIBADH or HADH
   Evidence: PMID 10329704, 10989433, 16466957, 16794601, 6773478, 8313870, 8687463

33. HMR_3761, EC 1.2.1.18
   2-methyl-3-oxopropanoate + CoA + NAD+ → (R)-methylmalonyl-CoA + H+ + NADH  (mitochondria)
   Genes: ALDH6A1
   Evidence: PMID 10989432, 2768248

34. HMR_3795, EC 1.2.1.27
   2-methyl-3-oxopropanoate + CoA + NAD+ → CO2 + NADH + propanoyl-CoA  (mitochondria)
   Genes: ALDH6A1
   Evidence: PMID 10989432, 1527093, 2768248, 8120000

35. HMR_8088, EC 2.6.1.22
   2-methyl-3-oxopropanoate + glutamate ⇌ AKG + L-3-amino-isobutanoate  (mitochondria)
   Genes: ABAT

36. HMR_3744, EC 2.6.1.42
   AKG + valine → 3-methyl-2-oxobutyrate + glutamate  (mitochondria)
   Genes: BCAT2
   Evidence: PMID 12234469, 12504794, 8938168, 9681479, 974100

37. HMR_3748, EC 1.2.1.25
   3-methyl-2-oxobutyrate + CoA + NAD+ → CO2 + isobutyryl-CoA + NADH  (mitochondria)
   Genes: BCKDHB and TMEM91 and BCKDHA

38. HMR_6417, EC 2.3.1.168
   CoA + S-(2-methylpropanoyl)-dihydrolipoamide ⇌ dihydrolipoamide + isobutyryl-CoA  (mitochondria)
   Genes: DBT
   Evidence: PMID 9665099, 2699399

39. HMR_3751, EC 1.3.8.1, 1.3.99.12
   isobutyryl-CoA + ubiquinone → methacrylyl-CoA + ubiquinol  (mitochondria)
   Genes: ACADS or ACADSB
   Evidence: PMID 12855692, 6401712, 6874697, 3597357

40. HMR_3753, EC 4.2.1.17
   H2O + methacrylyl-CoA → 3-hydroxyisobutyryl-CoA  (mitochondria)
   Genes: HADHA and EHHADH and ECHS1
   Evidence: PMID 10671535, 12467702

41. HMR_3755, EC 3.1.2.4
   3-hydroxyisobutyryl-CoA + H2O → 3-hydroxyisobutyrate + CoA + H+  (mitochondria)
   Genes: HIBCH
   Evidence: PMID 11580916, 8188708

42. HMR_6416, EC 1.2.4.4
   3-methyl-2-oxobutyrate + H+ + lipoamide → CO2 + S-(2-methylpropanoyl)-dihydrolipoamide  (mitochondria)
   Genes: BCKDHB and TMEM91 and BCKDHA
   Evidence: PMID 11839747, 12387880, 15576032

43. HMR_3792, EC 2.6.1.22, 2.6.1.40
   2-methyl-3-oxopropanoate + glutamate ⇌ AKG + D-3-amino-isobutanoate  (mitochondria)
   Genes: AGXT2 or ABAT
   Evidence: PMID 5773299

44. HMR_3778, EC 2.6.1.42
   AKG + isoleucine → 2-oxo-3-methylvalerate + glutamate  (mitochondria)
   Genes: BCAT2
   Evidence: PMID 12234469, 12504794, 8938168, 9681479, 974100

45. HMR_6419, EC 1.2.4.4
   2-oxo-3-methylvalerate + H+ + lipoamide → CO2 + S-(2-methylbutanoyl)-dihydrolipoamide  (mitochondria)
   Genes: BCKDHB and TMEM91 and BCKDHA
   Evidence: PMID 11839747, 12387880, 15576032

46. HMR_6420, EC 2.3.1.168
   CoA + S-(2-methylbutanoyl)-dihydrolipoamide → 2-methylbutyryl-CoA + dihydrolipoamide  (mitochondria)
   Genes: DBT
   Evidence: PMID 1943690

47. HMR_3780, EC 1.2.1.25
   2-oxo-3-methylvalerate + CoA + NAD+ → 2-methylbutyryl-CoA + CO2 + NADH  (mitochondria)
   Genes: BCKDHB and TMEM91 and BCKDHA

48. HMR_3765, EC 2.6.1.42, 2.6.1.6
   AKG + leucine → 4-methyl-2-oxopentanoate + glutamate  (mitochondria)
   Genes: BCAT2
   Evidence: PMID 12234469, 12504794, 8938168, 9681479, 974100

49. HMR_6421, EC 1.2.4.4
   4-methyl-2-oxopentanoate + H+ + lipoamide → CO2 + S-(3-methylbutanoyl)-dihydrolipoamide  (mitochondria)
   Genes: BCKDHB and TMEM91 and BCKDHA
   Evidence: PMID 11839747, 12387880, 15576032

50. HMR_6422, EC 2.3.1.168
   CoA + S-(3-methylbutanoyl)-dihydrolipoamide → dihydrolipoamide + isovaleryl-CoA  (mitochondria)
   Genes: DBT
   Evidence: PMID 1943690

51. HMR_3767, EC 1.2.1.25
   4-methyl-2-oxopentanoate + CoA + NAD+ → CO2 + isovaleryl-CoA + NADH  (mitochondria)
   Genes: BCKDHB and TMEM91 and BCKDHA

52. HMR_3759, EC 1.2.1.3, 1.2.3.1
   2-methyl-3-oxopropanoate + H2O + NAD+ → 2 H+ + methylmalonate + NADH  (mitochondria)
   Genes: ALDH3A2 or ALDH2 or ALDH1B1 or AOX1 or ALDH9A1 or ALDH7A1
   Evidence: PMID 10947204, 10989432, 1527093, 16683190, 8120000, 8155713, 8634152, 9787093

53. Methylmalonyl Coenzyme A Decarboxylase (MMCD), EC 4.1.1.9
   H+ + methylmalonyl-CoA → CO2 + propanoyl-CoA  (cytosol)
   Genes: MLYCD
   Evidence: PMID 12123667, 12955715

54. Methylmalonyl Coenzyme A Decarboxylase, Peroxisomal (MMCDp), EC 4.1.1.9
   H+ + methylmalonyl-CoA → CO2 + propanoyl-CoA  (peroxisome)
   Genes: MLYCD
   Evidence: PMID 12123667, 12955715

55. Glycine N-Acyltransferase, Phenylacetate (PHACGLYc), EC 2.3.1.13
   glycine + phenylacetyl-CoA → CoA + H+ + Phenylacetylglycine_phacgly  (cytosol)

56. Formation of 3-Hydroxy-3-Methyl-Glutarate (3H3MGLTc)
   H2O + HMG-CoA → CoA + H+ + 3-Hydroxy-3-Methyl-Glutarate  (cytosol)
   Evidence: PMID 11755680, 20470824

57. Formation of 3-Methyl-Glutarate (3MGLUTRc)
   H+ + NADPH + 3-Methyl-Glutaconate → NADP+ + 3-Methyl-Glutarate  (cytosol)
   Evidence: PMID 20882351, 21050883

58. Formation of 3-Hydroxy-Isovalerate (3HIVAcm)
   H2O + 3-Hydroxyisovaleryl Coenzyme A → CoA + H+ + 3-Hydroxyisovaleric Acid  (mitochondria)
   Evidence: PMID 4684367, 7116632

Genes: HADHA, HADHB, ACAA2, PCCB, PCCA, ACADM, MCEE, MMUT, BCAT1, BCAT2, HSD17B10, HIBADH, HADH, ALDH6A1, ALDH3A2, ALDH2, ALDH1B1, ALDH9A1, ALDH7A1, DBT, BCKDHB, TMEM91, BCKDHA, ALOXE3, ALOX12B, IDO2, HSD17B14, HSD3B7, DHRS2, HTATIP2, RDH10, MDH1B, RDH12, CBR4, CTBP1, RDH13, BDH2, HSD11B1L, SDR9C7, SDR16C5, HSD11B2, SDR42E2, SDR42E1, WWOX, AKR1C1, ADH5, AKR1B10, HSD17B11, AKR1C4, HSD17B8, AKR1B15, RDH14, MCCC1, MCCC2, ABAT, MLYCD, ACADS, ACADSB, EHHADH, ECHS1, HIBCH, AOX1, IVD, AUH, AGXT2, ACSS3, ACSS2, ACSS1, LDHB, LDHA, UEVLD, LDHC, LDHAL6A, LDHAL6B